Butanoate metabolism in Subdoligranulum variabile DSM 15176
Subsystem of Subdoligranulum variabile DSM 15176 (cgj-tang/MAMBO_MCMC_run), a genome-scale metabolic model of Subdoligranulum variabile DSM 15176. It holds 7 reactions and 8 genes.
The model file names no subsystems; reactions are grouped by the subsystem or pathway that their identifiers have in BiGG, VMH, KEGG or MetaCyc, so a group may be only a fragment of its pathway.

- crotonoyl-CoA(4-) + H+ + NADH => Butanoyl-CoA + NAD+ in the cytosol. acyl-CoA dehydrogenase (butanoyl-CoA), encoded by 0000000.0.peg.2494 or 0000000.0.peg.3230.
- crotonoyl-CoA(4-) + Oxidized ferredoxin + 2 H+ + 2 NADH <=> Butanoyl-CoA + Reduced ferredoxin + 2 NAD+ in the cytosol. Conversion of crotonoyl-CoA to butyryl-CoA by Bcd-Etf complex, no gene assigned.
- Butanoyl-CoA + phosphate <=> Butanoyl phosphate + CoA in the cytosol. Phosphate butyryltransferase (EC 2.3.1.19), encoded by 0000000.0.peg.2489 or 0000000.0.peg.3225.
- ATP + butyrate <=> ADP + Butanoyl phosphate in the cytosol. Butyrate kinase, reversible (EC 2.7.2.7), encoded by 0000000.0.peg.2488 or 0000000.0.peg.3224.
- Reduced ferredoxin [cytosol] + NAD+ [cytosol] <=> Oxidized ferredoxin [cytosol] + H+ [extracellular] + NADH [cytosol]. Ferredoxin:NAD oxidoreductase, generating a proton motive force (EC 1.18.1.3), no gene assigned.
- Acetoacetyl-CoA + H+ + NADPH => (S)-3-hydroxybutanoyl-CoA(4-) + NADP+ in the cytosol. acetoacetyl-CoA reductase reversible, encoded by 0000000.0.peg.2493 or 0000000.0.peg.3229.
- (S)-3-hydroxybutanoyl-CoA(4-) <=> (R)-3-hydroxybutanoyl-CoA(4-) in the cytosol. (S)-3-Hydroxybutanoyl-coa[c] 3-epimerase (EC 5.1.2.3), no gene assigned.

Genes: 0000000.0.peg.2494, 0000000.0.peg.3230, 0000000.0.peg.2488, 0000000.0.peg.3224, 0000000.0.peg.2489, 0000000.0.peg.3225, 0000000.0.peg.2493, 0000000.0.peg.3229